Purine metabolism in Hydrogenobaculum sp. 3684
Subsystem of Path2Models BMID000000141827, a genome-scale metabolic model of Hydrogenobaculum sp. 3684. It holds 52 reactions and 42 genes.
The model assigns no subsystems; reactions are grouped by the KEGG pathway of their KEGG reaction, so a group may be only a fragment of its pathway. Arrows are two-way because the pipeline did not curate directions.

1. ATP:IDP phosphotransferase (R00722), EC 2.7.4.6
   ATP(3-) + inosine 5'-(trihydrogen diphosphate) <-> adenosine 5'-(trihydrogen diphosphate) + 5'-O-[({[(hydroxyphosphinato)oxy]phosphinato}oxy)phosphinato]inosine  (intracellular)
   Genes: hyd:Hyd3684_0959
   Evidence: PMID 9847135

2. ATP:pyruvate 2-O-phosphotransferase (R00200), EC 2.7.1.40
   ATP(3-) + pyruvate <-> adenosine 5'-(trihydrogen diphosphate) + phosphoenolpyruvic acid + protium(1+)  (intracellular)
   Genes: hyd:Hyd3684_0567 or hyd:Hyd3684_1558 or hyd:Hyd3684_0959
   Evidence: PMID 9847135

3. 5-Phospho-D-ribosylamine:glycine ligase (ADP-forming) (R04144), EC 6.3.4.13
   ATP(3-) + 5-O-phosphonato-beta-D-ribofuranosylaminium + aminoacetic acid <-> adenosine 5'-(trihydrogen diphosphate) + phosphate + N(1)-(5-phospho-D-ribosyl)glycinamide + protium(1+)  (intracellular)
   Genes: hyd:Hyd3684_1184
   Evidence: PMID 9847135

4. 2-(Formamido)-N1-(5-phosphoribosyl)acetamidine cyclo-ligase (ADP-forming) (R04208), EC 6.3.3.1
   ATP(3-) + 2-(formamido)-N(1)-(5-phospho-D-ribosyl)acetamidine <-> adenosine 5'-(trihydrogen diphosphate) + phosphate + 5-amino-1-(5-phospho-D-ribosyl)imidazole + protium(1+)  (intracellular)
   Genes: hyd:Hyd3684_0386
   Evidence: PMID 9847135

5. 1-(5-Phosphoribosyl)-5-amino-4-carboxyimidazole:L-aspartate ligase (ADP-forming) (R04591), EC 6.3.2.6
   ATP(3-) + 5-amino-1-(5-O-phosphono-beta-D-ribofuranosyl)-1H-imidazole-4-carboxylic acid + L-aspartate <-> adenosine 5'-(trihydrogen diphosphate) + phosphate + (2S)-2-[5-amino-1-(5-phospho-beta-D-ribosyl)imidazole-4-carboxamido]succinate + 2 protium(1+)  (intracellular)
   Genes: hyd:Hyd3684_1092
   Evidence: PMID 9847135

6. polyribonucleotide:phosphate adenylyltransferase (R00437), EC 2.7.7.8
   RNA + phosphate <-> RNA + adenosine 5'-(trihydrogen diphosphate)  (intracellular)
   Genes: hyd:Hyd3684_0147
   Evidence: PMID 9847135

7. ATP:dADP phosphotransferase (R01137), EC 2.7.4.6
   ATP(3-) + 2'-deoxyadenosine 5'-(trihydrogen diphosphate) <-> adenosine 5'-(trihydrogen diphosphate) + 2'-deoxy-5'-O-[({[(hydroxyphosphinato)oxy]phosphinato}oxy)phosphinato]adenosine  (intracellular)
   Genes: hyd:Hyd3684_0959 or hyd:Hyd3684_0567
   Evidence: PMID 9847135

8. 2'-Deoxyadenosine 5'-diphosphate:oxidized-thioredoxin 2'-oxidoreductase (R02017), EC 1.17.4.1
   thioredoxin dithiol + adenosine 5'-(trihydrogen diphosphate) <-> 2'-deoxyadenosine 5'-(trihydrogen diphosphate) + thioredoxin disulfide + H2O  (intracellular)
   Genes: hyd:Hyd3684_1211 or hyd:Hyd3684_1292
   Evidence: PMID 9847135

9. ATP:dAMP phosphotransferase (R01547), EC 2.7.4.11
   ATP(3-) + 2'-deoxy-5'-O-phosphonatoadenosine + protium(1+) <-> adenosine 5'-(trihydrogen diphosphate) + 2'-deoxyadenosine 5'-(trihydrogen diphosphate)  (intracellular)
   Genes: hyd:Hyd3684_0284
   Evidence: PMID 9847135

10. ATP:AMP phosphotransferase (R00127), EC 2.7.4.3
   ATP(3-) + 5'-O-phosphonatoadenosine + protium(1+) <-> 2 adenosine 5'-(trihydrogen diphosphate)  (intracellular)
   Genes: hyd:Hyd3684_0284
   Evidence: PMID 9847135

11. ATP:GMP phosphotransferase (R00332), EC 2.7.4.8
   ATP(3-) + 5'-O-phosphonatoguanosine + protium(1+) <-> adenosine 5'-(trihydrogen diphosphate) + guanosine 5'-(trihydrogen diphosphate)  (intracellular)
   Genes: hyd:Hyd3684_0757
   Evidence: PMID 9847135

12. ATP:GDP phosphotransferase (R00330), EC 2.7.4.6
   ATP(3-) + guanosine 5'-(trihydrogen diphosphate) <-> adenosine 5'-(trihydrogen diphosphate) + GTP(3-)  (intracellular)
   Genes: hyd:Hyd3684_0959
   Evidence: PMID 9847135

13. ATP:dGMP phosphotransferase (R02090), EC 2.7.4.8
   ATP(3-) + 2'-deoxy-5'-O-phosphonatoguanosine + protium(1+) <-> adenosine 5'-(trihydrogen diphosphate) + 2'-deoxyguanosine 5'-(trihydrogen diphosphate)  (intracellular)
   Genes: hyd:Hyd3684_0757
   Evidence: PMID 9847135

14. ATP:dGDP phosphotransferase (R01857), EC 2.7.4.6
   ATP(3-) + 2'-deoxyguanosine 5'-(trihydrogen diphosphate) <-> adenosine 5'-(trihydrogen diphosphate) + 2'-deoxy-5'-O-[({[(hydroxyphosphinato)oxy]phosphinato}oxy)phosphinato]guanosine  (intracellular)
   Genes: hyd:Hyd3684_0959 or hyd:Hyd3684_0567
   Evidence: PMID 9847135

15. 5'-Phosphoribosylformylglycinamide:L-glutamine amido-ligase (ADP-forming) (R04463), EC 6.3.5.3
   ATP(3-) + N(2)-formyl-N(1)-(5-phospho-D-ribosyl)glycinamide + L-glutamine + H2O <-> adenosine 5'-(trihydrogen diphosphate) + phosphate + 2-(formamido)-N(1)-(5-phospho-D-ribosyl)acetamidine + L-glutamate + protium(1+)  (intracellular)
   Genes: hyd:Hyd3684_0545 or hyd:Hyd3684_0546 or hyd:Hyd3684_1241
   Evidence: PMID 9847135

16. ATP:dIDP phosphotransferase (R03530), EC 2.7.4.6
   ATP(3-) + 2'-deoxyinosine 5'-(trihydrogen diphosphate) <-> adenosine 5'-(trihydrogen diphosphate) + 2'-deoxyinosine 5'-(tetrahydrogen triphosphate)  (intracellular)
   Genes: hyd:Hyd3684_0959
   Evidence: PMID 9847135

17. 5-amino-1-(5-phospho-D-ribosyl)imidazole:carbon-dioxide ligase (ADP-forming) (R07404), EC 6.3.4.18
   ATP(3-) + 5-amino-1-(5-phospho-D-ribosyl)imidazole + hydrogencarbonate(1-) <-> adenosine 5'-(trihydrogen diphosphate) + phosphate + N-carboxylato-1-(5-O-phosphonato-beta-D-ribofuranosyl)-1H-imidazol-5-amine + 2 protium(1+)  (intracellular)
   Genes: hyd:Hyd3684_1013
   Evidence: PMID 9847135

18. 5-formaminoimidazole-4-carboxamide-1-beta-D-ribofuranosyl 5'-monophosphate synthetase (R06975)
   formate + ATP(3-) + 5-amino-1-(5-phospho-D-ribosyl)imidazole-4-carboxamide <-> adenosine 5'-(trihydrogen diphosphate) + phosphate + 5-formamido-1-(5-phospho-D-ribosyl)imidazole-4-carboxamide  (intracellular)
   Genes: hyd:Hyd3684_0090
   Evidence: PMID 9847135

19. 10-Formyltetrahydrofolate:5'-phosphoribosyl-5-amino-4-imidazolecarboxamide formyltransferase (R04560), EC 2.1.2.3
   N-[4-(N-{[(6S)-2-amino-4-oxo-3,4,5,6,7,8-hexahydropteridin-6-yl]methyl}formamido)benzoyl]-L-glutamate + 5-amino-1-(5-phospho-D-ribosyl)imidazole-4-carboxamide <-> N-[4-({[(6S)-2-amino-4-oxo-3,4,5,6,7,8-hexahydropteridin-6-yl]methyl}amino)benzoyl]-L-glutamate + 5-formamido-1-(5-phospho-D-ribosyl)imidazole-4-carboxamide  (intracellular)
   Genes: hyd:Hyd3684_0090
   Evidence: PMID 9847135

20. 10-Formyltetrahydrofolate:5'-phosphoribosylglycinamide formyltransferase (R04325), EC 2.1.2.2
   N-[4-(N-{[(6S)-2-amino-4-oxo-3,4,5,6,7,8-hexahydropteridin-6-yl]methyl}formamido)benzoyl]-L-glutamate + N(1)-(5-phospho-D-ribosyl)glycinamide <-> N-[4-({[(6S)-2-amino-4-oxo-3,4,5,6,7,8-hexahydropteridin-6-yl]methyl}amino)benzoyl]-L-glutamate + N(2)-formyl-N(1)-(5-phospho-D-ribosyl)glycinamide + protium(1+)  (intracellular)
   Genes: hyd:Hyd3684_0096 or hyd:Hyd3684_1244
   Evidence: PMID 9847135

21. ATP:D-ribose-5-phosphate diphosphotransferase (R01049), EC 2.7.6.1
   ATP(3-) + D-ribose 5-phosphate <-> 5'-O-phosphonatoadenosine + 5-O-phosphono-alpha-D-ribofuranose 1-(trihydrogen diphosphate) + protium(1+)  (intracellular)
   Genes: hyd:Hyd3684_0020
   Evidence: PMID 9847135

22. N6-(1,2-dicarboxyethyl)AMP AMP-lyase (fumarate-forming) (R01083), EC 4.3.2.2
   N-(1,2-dicarboxylatoethyl)-5'-O-phosphonatoadenosine <-> (2E)-but-2-enedioic acid + 5'-O-phosphonatoadenosine  (intracellular)
   Genes: hyd:Hyd3684_1422
   Evidence: PMID 9847135

23. Xanthosine-5'-phosphate:ammonia ligase (AMP-forming) (R01230), EC 6.3.5.2
   ATP(3-) + 5'-O-phosphonatoxanthosine + NH4(+) <-> 5'-O-phosphonatoadenosine + diphosphate + 5'-O-phosphonatoguanosine + 3 protium(1+)  (intracellular)
   Genes: hyd:Hyd3684_0633
   Evidence: PMID 9847135

24. Xanthosine-5'-phosphate:L-glutamine amido-ligase (AMP-forming) (R01231), EC 6.3.5.2
   ATP(3-) + 5'-O-phosphonatoxanthosine + L-glutamine + H2O <-> 5'-O-phosphonatoadenosine + diphosphate + 5'-O-phosphonatoguanosine + L-glutamate + 3 protium(1+)  (intracellular)
   Genes: hyd:Hyd3684_0633
   Evidence: PMID 9847135

25. ATP:GTP 3'-diphosphotransferase (R00429), EC 2.7.6.5
   ATP(3-) + GTP(3-) <-> 5'-O-phosphonatoadenosine + guanosine 3'-diphosphate 5'-triphosphate + 2 protium(1+)  (intracellular)
   Genes: hyd:Hyd3684_1339
   Evidence: PMID 9847135

26. ADP-ribose ribophosphohydrolase (R01054), EC 3.6.1.13
   adenosine 5'-[3-(D-ribofuranos-5-O-yl) diphosphate] + H2O <-> 5'-O-phosphonatoadenosine + D-ribose 5-phosphate + 2 protium(1+)  (intracellular)
   Genes: hyd:Hyd3684_1108
   Evidence: PMID 9847135

27. 5'-Inosinate phosphoribohydrolase (R01128), EC 3.2.2.12
   5'-O-phosphonatoinosine + H2O <-> hypoxanthine + D-ribose 5-phosphate  (intracellular)
   Genes: hyd:Hyd3684_0247
   Evidence: PMID 9847135

28. IMP:diphosphate phospho-D-ribosyltransferase (R01132), EC 2.4.2.8
   5'-O-phosphonatoinosine + diphosphate + protium(1+) <-> hypoxanthine + 5-O-phosphono-alpha-D-ribofuranose 1-(trihydrogen diphosphate)  (intracellular)
   Genes: hyd:Hyd3684_0247
   Evidence: PMID 9847135

29. 5-phosphoribosylamine:diphosphate phospho-alpha-D-ribosyltransferase (glutamate-amidating) (R01072), EC 2.4.2.14
   L-glutamine + 5-O-phosphono-alpha-D-ribofuranose 1-(trihydrogen diphosphate) + H2O <-> 5-O-phosphonato-beta-D-ribofuranosylaminium + diphosphate + L-glutamate + protium(1+)  (intracellular)
   Genes: hyd:Hyd3684_1569
   Evidence: PMID 9847135

30. IMP:L-aspartate ligase (GDP-forming) (R01135), EC 6.3.4.4
   GTP(3-) + 5'-O-phosphonatoinosine + L-aspartate <-> guanosine 5'-(trihydrogen diphosphate) + phosphate + N-(1,2-dicarboxylatoethyl)-5'-O-phosphonatoadenosine + 2 protium(1+)  (intracellular)
   Genes: hyd:Hyd3684_1087
   Evidence: PMID 9847135

31. 2'-Deoxyguanosine 5'-diphosphate:oxidized-thioredoxin 2'-oxidoreductase (R02019), EC 1.17.4.1
   guanosine 5'-(trihydrogen diphosphate) + thioredoxin dithiol <-> 2'-deoxyguanosine 5'-(trihydrogen diphosphate) + thioredoxin disulfide + H2O  (intracellular)
   Genes: hyd:Hyd3684_1211 or hyd:Hyd3684_1292
   Evidence: PMID 9847135

32. dGTP:pyruvate 2-O-phosphotransferase (R01858), EC 2.7.1.40
   2'-deoxyguanosine 5'-(trihydrogen diphosphate) + phosphoenolpyruvic acid + protium(1+) <-> 2'-deoxy-5'-O-[({[(hydroxyphosphinato)oxy]phosphinato}oxy)phosphinato]guanosine + pyruvate  (intracellular)
   Genes: hyd:Hyd3684_0567 or hyd:Hyd3684_0959
   Evidence: PMID 9847135

33. GTP:pyruvate 2-O-phosphotransferase (R00430), EC 2.7.1.40
   GTP(3-) + pyruvate <-> guanosine 5'-(trihydrogen diphosphate) + phosphoenolpyruvic acid + protium(1+)  (intracellular)
   Genes: hyd:Hyd3684_0567
   Evidence: PMID 9847135

34. polyribonucleotide:phosphate guanylyltransferase (R00439), EC 2.7.7.8
   RNA + phosphate <-> RNA + guanosine 5'-(trihydrogen diphosphate)  (intracellular)
   Genes: hyd:Hyd3684_0147
   Evidence: PMID 9847135

35. ATP:polynucleotide adenylyltransferase (R00435), EC 2.7.7.6
   ATP(3-) + RNA <-> diphosphate + RNA  (intracellular)
   Genes: hyd:Hyd3684_0256 or hyd:Hyd3684_0257 or hyd:Hyd3684_0291
   Evidence: PMID 9847135

36. GTP:RNA guanylyltransferase (DNA-directed) (R00441), EC 2.7.7.6
   GTP(3-) + RNA <-> diphosphate + RNA  (intracellular)
   Genes: hyd:Hyd3684_0256 or hyd:Hyd3684_0257 or hyd:Hyd3684_0291
   Evidence: PMID 9847135

37. dATP:pyruvate 2-O-phosphotransferase (R01138), EC 2.7.1.40
   2'-deoxy-5'-O-[({[(hydroxyphosphinato)oxy]phosphinato}oxy)phosphinato]adenosine + pyruvate <-> 2'-deoxyadenosine 5'-(trihydrogen diphosphate) + phosphoenolpyruvic acid + protium(1+)  (intracellular)
   Genes: hyd:Hyd3684_0567 or hyd:Hyd3684_0959
   Evidence: PMID 9847135

38. XMP:pyrophosphate phosphoribosyltransferase (R02142), EC 2.4.2.22
   5'-O-phosphonatoxanthosine + diphosphate + protium(1+) <-> xanthine + 5-O-phosphono-alpha-D-ribofuranose 1-(trihydrogen diphosphate)  (intracellular)
   Genes: hyd:Hyd3684_0247
   Evidence: PMID 9847135

39. GMP:diphosphate 5-phospho-alpha-D-ribosyltransferase (R01229), EC 2.4.2.22
   5'-O-phosphonatoguanosine + diphosphate + protium(1+) <-> guanine + 5-O-phosphono-alpha-D-ribofuranose 1-(trihydrogen diphosphate)  (intracellular)
   Genes: hyd:Hyd3684_0247
   Evidence: PMID 9847135

40. guanosine 3'-diphosphate 5'-triphosphate 5'-phosphohydrolase (R03409), EC 3.6.1.40
   guanosine 3'-diphosphate 5'-triphosphate + H2O <-> guanosine 3',5'-bis(trihydrogen diphosphate) + phosphate + protium(1+)  (intracellular)
   Genes: hyd:Hyd3684_0237
   Evidence: PMID 9847135

41. Inosine 5'-triphosphate pyrophosphohydrolase (R00720), EC 3.6.1.19
   5'-O-[({[(hydroxyphosphinato)oxy]phosphinato}oxy)phosphinato]inosine + H2O <-> 5'-O-phosphonatoinosine + diphosphate + 2 protium(1+)  (intracellular)
   Genes: hyd:Hyd3684_0835
   Evidence: PMID 9847135

42. IMP:NAD+ oxidoreductase (R01130), EC 1.1.1.205
   5'-O-phosphonatoinosine + adenosine 5'-{3-[1-(3-carbamoylpyridinio)-1,4-anhydro-D-ribitol-5-yl] diphosphate} + H2O <-> 5'-O-phosphonatoxanthosine + adenosine 5'-{3-[1-(3-carbamoyl-1,4-dihydropyridin-1-yl)-1,4-anhydro-D-ribitol-5-yl] diphosphate} + H(+)  (intracellular)
   Genes: hyd:Hyd3684_0195
   Evidence: PMID 9847135

43. XTP pyrophosphohydrolase (R02720), EC 3.6.1.19
   5'-OO-[({[(hydroxyphosphinato)oxy]phosphinato}oxy)phosphinato]xanthosine + H2O <-> 5'-O-phosphonatoxanthosine + diphosphate + 2 protium(1+)  (intracellular)
   Genes: hyd:Hyd3684_0835
   Evidence: PMID 9847135

44. GTP diphosphohydrolase (diphosphate-forming) (R00426), EC 3.6.1.19
   GTP(3-) + H2O <-> 5'-O-phosphonatoguanosine + diphosphate + 2 protium(1+)  (intracellular)
   Genes: hyd:Hyd3684_0835
   Evidence: PMID 9847135

45. 2'-Deoxyguanosine 5'-triphosphate diphosphohydrolase (R01855), EC 3.6.1.19
   2'-deoxy-5'-O-[({[(hydroxyphosphinato)oxy]phosphinato}oxy)phosphinato]guanosine + H2O <-> 2'-deoxy-5'-O-phosphonatoguanosine + diphosphate + 2 protium(1+)  (intracellular)
   Genes: hyd:Hyd3684_0835
   Evidence: PMID 9847135

46. 2'-Deoxyinosine-5'-triphosphate pyrophosphohydrolase (R03531), EC 3.6.1.19
   2'-deoxyinosine 5'-(tetrahydrogen triphosphate) + H2O <-> dIMP + diphosphate + 2 protium(1+)  (intracellular)
   Genes: hyd:Hyd3684_0835
   Evidence: PMID 9847135

47. 5-carboxyamino-1-(5-phospho-D-ribosyl)imidazole carboxymutase (R07405), EC 5.4.99.18
   N-carboxylato-1-(5-O-phosphonato-beta-D-ribofuranosyl)-1H-imidazol-5-amine + protium(1+) <-> 5-amino-1-(5-O-phosphono-beta-D-ribofuranosyl)-1H-imidazole-4-carboxylic acid  (intracellular)
   Genes: hyd:Hyd3684_1083
   Evidence: PMID 9847135

48. IMP 1,2-hydrolase (decyclizing) (R01127), EC 2.1.2.3
   5'-O-phosphonatoinosine + H2O <-> 5-formamido-1-(5-phospho-D-ribosyl)imidazole-4-carboxamide  (intracellular)
   Genes: hyd:Hyd3684_0090
   Evidence: PMID 9847135

49. Deoxyguanosine 5'-triphosphate:DNA deoxynucleotidyltransferase (DNA-directed) (R00376), EC 2.7.7.7
   2'-deoxy-5'-O-[({[(hydroxyphosphinato)oxy]phosphinato}oxy)phosphinato]guanosine + deoxyribonucleic acid <-> diphosphate + deoxyribonucleic acid  (intracellular)
   Genes: hyd:Hyd3684_0038 or hyd:Hyd3684_0204 or hyd:Hyd3684_0404 or hyd:Hyd3684_0529 or hyd:Hyd3684_0819 or hyd:Hyd3684_1078 or hyd:Hyd3684_1313 or hyd:Hyd3684_1584
   Evidence: PMID 9847135

50. Deoxyadenosine 5'-triphosphate:DNA deoxynucleotidyltransferase (DNA-directed) (R00375), EC 2.7.7.7
   2'-deoxy-5'-O-[({[(hydroxyphosphinato)oxy]phosphinato}oxy)phosphinato]adenosine + deoxyribonucleic acid <-> diphosphate + deoxyribonucleic acid  (intracellular)
   Genes: hyd:Hyd3684_0038 or hyd:Hyd3684_0204 or hyd:Hyd3684_0404 or hyd:Hyd3684_0529 or hyd:Hyd3684_0819 or hyd:Hyd3684_1078 or hyd:Hyd3684_1313 or hyd:Hyd3684_1584
   Evidence: PMID 9847135

51. dGTP triphosphohydrolase (R01856), EC 3.1.5.1
   2'-deoxy-5'-O-[({[(hydroxyphosphinato)oxy]phosphinato}oxy)phosphinato]guanosine + H2O <-> 2'-deoxyguanosine + triphosphoric acid  (intracellular)
   Genes: hyd:Hyd3684_0854
   Evidence: PMID 9847135

52. 1-(5'-Phosphoribosyl)-5-amino-4-(N-succinocarboxamide)-imidazole AMP-lyase (R04559), EC 4.3.2.2
   (2S)-2-[5-amino-1-(5-phospho-beta-D-ribosyl)imidazole-4-carboxamido]succinate <-> (2E)-but-2-enedioic acid + 5-amino-1-(5-phospho-D-ribosyl)imidazole-4-carboxamide  (intracellular)
   Genes: hyd:Hyd3684_1422
   Evidence: PMID 9847135